One subsystem of AGORA2 Staphylococcus aureus M1481, a genome-scale metabolic model of Staphylococcus aureus M1481, version 2.01: 33 reactions and 33 genes.

1. 6-phospho-beta-glucosidase, EC 3.2.1.86
   H2O + Salicin 6-phosphate => 2-(Hydroxymethyl)phenol + D-Glucose 6-phosphate  (cytosol)
   Genes: UEA_RS16260

2. alpha-D-Glucose 6-phosphate ketol-isomerase, EC 5.3.1.9
   D-Glucose 6-phosphate <=> beta-D-glucose 6-phosphate  (cytosol)
   Genes: UEA_RS06080

3. beta-D-Glucose 6-phosphate ketol-isomerase, EC 5.3.1.9
   beta-D-glucose 6-phosphate <=> D-Fructose 6-phosphate  (cytosol)
   Genes: UEA_RS06080

4. Phosphofructokinase, EC 2.7.1.11
   ATP + D-Fructose 6-phosphate => ADP + D-Fructose 1,6-bisphosphate + H+  (cytosol)
   Genes: 1158497.3.1133_22.peg

5. Fructose-Bisphosphate Aldolase, EC 4.1.2.13
   D-Fructose 1,6-bisphosphate <=> Dihydroxyacetone phosphate + Glyceraldehyde 3-phosphate  (cytosol)
   Genes: 1158497.3.1596_5.peg or 1158497.3.2072_4.peg

6. Triose-Phosphate Isomerase, EC 5.3.1.1
   Dihydroxyacetone phosphate <=> Glyceraldehyde 3-phosphate  (cytosol)
   Genes: 1158497.3.257_45.peg

7. Glyceraldehyde-3-Phosphate Dehydrogenase, EC 1.2.1.12, 1.2.1.59
   Glyceraldehyde 3-phosphate + NAD+ + phosphate <=> 3-Phospho-D-glyceroyl phosphate + H+ + NADH  (cytosol)

8. Acylphosphatase, EC 3.6.1.7
   3-Phospho-D-glyceroyl phosphate + H2O => 3-Phospho-D-glycerate + H+ + phosphate  (cytosol)
   Genes: UEA_RS08270

9. Phosphoglycerate Kinase, EC 2.7.2.3
   3-Phospho-D-glycerate + ATP <=> 3-Phospho-D-glyceroyl phosphate + ADP  (cytosol)
   Genes: 1158497.3.256_30.peg

10. D-Glyceraldehyde-3-phosphate:NADP+ oxidoreductase(phosphorylating), EC 1.2.1.13, 1.2.1.59
   Glyceraldehyde 3-phosphate + NADP+ + phosphate <=> 3-Phospho-D-glyceroyl phosphate + H+ + NADPH  (cytosol)
   Genes: 1158497.3.1122_15.peg or 1158497.3.1409_12.peg

11. Phosphoglycerate Mutase, EC 5.4.2.1, 5.4.2.11, 5.4.2.12
   D-Glycerate 2-phosphate <=> 3-Phospho-D-glycerate  (cytosol)
   Genes: 1158497.3.1885_33.peg or 1158497.3.258_34.peg

12. Fructose-Bisphosphatase, EC 3.1.3.11
   D-Fructose 1,6-bisphosphate + H2O => D-Fructose 6-phosphate + phosphate  (cytosol)
   Genes: 1158497.3.1980_9.peg

13. Glucose-6-Phosphate Isomerase, EC 5.3.1.9
   D-Glucose 6-phosphate <=> D-Fructose 6-phosphate  (cytosol)
   Genes: 1158497.3.393_27.peg

14. Phosphoglucomutase, EC 5.4.2.2, 5.4.2.5, 5.4.2.8
   D-Glucose 1-phosphate <=> D-Glucose 6-phosphate  (cytosol)

15. Salicin 6 phosphate glucohydrolase, EC 3.2.1.86
   H2O + Salicin 6-phosphate => 2-(Hydroxymethyl)phenol + beta-D-glucose 6-phosphate  (cytosol)
   Genes: UEA_RS16260

16. Arbutin 6-phosphate glucohydrolase, EC 3.2.1.86
   Arbutin 6-phosphate + H2O => D-Glucose 6-phosphate + Hydroquinone  (cytosol)
   Genes: UEA_RS16260

17. Arbutin 6-phosphate glucohydrolase, EC 3.2.1.86
   Arbutin 6-phosphate + H2O => beta-D-glucose 6-phosphate + Hydroquinone  (cytosol)
   Genes: UEA_RS16260

18. alcohol dehydrogenase (ethanol), EC 1.1.1.1, 1.1.1.71
   Ethanol + NAD+ <=> Acetaldehyde + H+ + NADH  (cytosol)
   Genes: UEA_RS15685 or UEA_RS04550

19. Aldehyde Dehydrogenase (Acetaldehyde, NAD), EC 1.2.1.3, 1.2.1.5
   Acetaldehyde + H2O + NAD+ => Acetate + 2 H+ + NADH  (cytosol)
   Genes: UEA_RS12105 or UEA_RS11210

20. Acetyl Coenzyme A Synthetase, EC 6.2.1.1
   Acetate + ATP + CoA => Acetyl-CoA + AMP + Diphosphate  (cytosol)
   Genes: UEA_RS09850

21. pyruvate dehydrogenase (dihydrolipoamide) reversible, EC 2.3.1.12
   S-Acetyldihydrolipoamide + CoA <=> Acetyl-CoA + dihydrolipoamide  (cytosol)
   Genes: UEA_RS06730

22. pyruvate dehydrogenase (dihydrolipoamide dehydrogenase), EC 1.8.1.4
   dihydrolipoamide + NAD+ => H+ + lipoamide + NADH  (cytosol)
   Genes: UEA_RS08820 or UEA_RS06735 or UEA_RS04495

23. Thiamin diphosphate carboxylase
   Acetaldehyde + Thiamine diphosphate <=> Hydroxy ethyl Thiamin diphosphate  (cytosol)
   Genes: UEA_RS15880

24. aldehyde dehydrogenase D glyceraldehyde NAD
   D-Glyceraldehyde + H2O + NAD+ => D-glycerate + 2 H+ + NADH  (cytosol)
   Genes: UEA_RS12105 or UEA_RS11210

25. 6-phospho-beta-glucosidase, EC 3.2.1.86
   6-Phospho-beta-D-glucosyl-(1,4)-D-glucose + H2O => D-Glucose 6-phosphate + D-glucose  (cytosol)
   Genes: UEA_RS16260

26. aldose 1-epimerase (glucose), reversible, EC 5.1.3.3
   beta D-glucose <=> D-glucose  (cytosol)
   Genes: UEA_RS13160

27. Hexokinase (D-Glucose:ATP), EC 2.7.1.1, 2.7.1.2
   ATP + D-glucose => ADP + D-Glucose 6-phosphate + H+  (cytosol)
   Genes: UEA_RS08960

28. Enolase, EC 4.2.1.11
   D-Glycerate 2-phosphate <=> H2O + Phosphoenolpyruvate  (cytosol)
   Genes: 1158497.3.259_3.peg

29. Pyruvate Kinase, EC 2.7.1.40
   ADP + H+ + Phosphoenolpyruvate => ATP + Pyruvate  (cytosol)
   Genes: 1158497.3.1132_36.peg

30. L-Lactate Dehydrogenase, EC 1.1.1.27
   L-lactate + NAD+ <=> H+ + NADH + Pyruvate  (cytosol)
   Genes: UEA_RS14455 or UEA_RS16135

31. fructose-1-phosphate kinase, EC 2.7.1.56
   ATP + D-Fructose 1-phosphate => ADP + D-Fructose 1,6-bisphosphate + H+  (cytosol)
   Genes: UEA_RS05015 and UEA_RS12475

32. ATPD-glucose 6-phosphotransferase, EC 2.7.1.1
   ATP + beta D-glucose => ADP + beta-D-glucose 6-phosphate + H+  (cytosol)
   Genes: UEA_RS08960

33. Phosphofructokinase, EC 2.7.1.11
   ATP + D-Tagatose 6-phosphate => ADP + H+ + D-Tagatose 1,6-biphosphate  (cytosol)
   Genes: (UEA_RS12475 and UEA_RS05015) or UEA_RS09685

Subsystem: Glycolysis/gluconeogenesis